Cardiolipin Biosynthesis CL(22:6(4Z,7Z,10Z,13Z,16Z,19Z)/18:1(9Z)/22:5(7Z,10Z,13Z,16Z,19Z)/16:1(9Z)) (SMP0241765)

Organism: Homo sapiens
Category: Metabolite Pathway / Metabolic

Summary
Cardiolipin (CL) is an important component of the inner mitochondrial membrane where it constitutes about 20% of the total lipid composition. It is essential for the optimal function of numerous enzymes that are involved in mitochondrial energy metabolism (Wikipedia). Cardiolipin biosynthesis occurs mainly in the mitochondria, but there also exists an alternative synthesis route for CDP-diacylglycerol that takes place in the endoplasmic reticulum. This second route may supplement this pathway. All membrane-localized enzymes are coloured dark green in the image. First, dihydroxyacetone phosphate (or glycerone phosphate) from glycolysis is used by the cytosolic enzyme glycerol-3-phosphate dehydrogenase [NAD(+)] to synthesize sn-glycerol 3-phosphate. Second, the mitochondrial outer membrane enzyme glycerol-3-phosphate acyltransferase esterifies an acyl-group to the sn-1 position of sn-glycerol 3-phosphate to form 1-acyl-sn-glycerol 3-phosphate (lysophosphatidic acid or LPA). Third, the enzyme 1-acyl-sn-glycerol-3-phosphate acyltransferase converts LPA into phosphatidic acid (PA or 1,2-diacyl-sn-glycerol 3-phosphate) by esterifying an acyl-group to the sn-2 position of the glycerol backbone. PA is then transferred to the inner mitochondrial membrane to continue cardiolipin synthesis. Fourth, magnesium-dependent phosphatidate cytidylyltransferase catalyzes the conversion of PA into CDP-diacylglycerol. Fifth, CDP-diacylglycerol--glycerol-3-phosphate 3-phosphatidyltransferase synthesizes phosphatidylglycerophosphate (PGP). Sixth, phosphatidylglycerophosphatase and protein-tyrosine phosphatase dephosphorylates PGP to form phosphatidylglycerol (PG). Last, cardiolipin synthase catalyzes the synthesis of cardiolipin by transferring a phosphatidyl group from a second CDP-diacylglycerol to PG. It requires a divalent metal cation cofactor.

Proteins
Glycerol-3-phosphate dehydrogenase [NAD(+)], cytoplasmic (GPD1, P21695); 1-Acyl-sn-glycerol-3-phosphate acyltransferase epsilon (AGPAT5, Q9NUQ2); Phosphatidate cytidylyltransferase 2 (CDS2, O95674); CDP-diacylglycerol--glycerol-3-phosphate 3-phosphatidyltransferase, mitochondrial (PGS1, Q32NB8); Phosphatidylglycerophosphatase and protein-tyrosine phosphatase 1 (PTPMT1, Q8WUK0); Cardiolipin synthase (CRLS1, Q9UJA2); Glycerol-3-phosphate acyltransferase

Genes in the diagram
GPAM

Metabolites
CDP-DG(22:5(7Z,10Z,13Z,16Z,19Z)/16:1(9Z)); CDP-DG(22:6(4Z,7Z,10Z,13Z,16Z,19Z)/18:1(9Z)); Coenzyme A; Cytidine monophosphate; Cytidine triphosphate; Dihydroxyacetone phosphate; Docosahexaenoyl-CoA; Glycerol 3-phosphate; Hydrogen Ion; LysoPA(22:6(4Z,7Z,10Z,13Z,16Z,19Z)/0:0); NAD; NADH; Oleoyl-CoA; PA(22:6(4Z,7Z,10Z,13Z,16Z,19Z)/18:1(9Z)); PG(16:0/16:0); PGP(22:6(4Z,7Z,10Z,13Z,16Z,19Z)/18:1(9Z)); Phosphate; Pyrophosphate; Water

Reactions among these elements
1. Dihydroxyacetone phosphate + NADH => Glycerol 3-phosphate + NAD; catalyst: Glycerol-3-phosphate dehydrogenase [NAD(+)], cytoplasmic (GPD1)
2. Docosahexaenoyl-CoA + Glycerol 3-phosphate => Coenzyme A + LysoPA(22:6(4Z,7Z,10Z,13Z,16Z,19Z)/0:0); catalyst: Glycerol-3-phosphate acyltransferase (GPAM)
3. LysoPA(22:6(4Z,7Z,10Z,13Z,16Z,19Z)/0:0) + Oleoyl-CoA => PA(22:6(4Z,7Z,10Z,13Z,16Z,19Z)/18:1(9Z)) + Coenzyme A; catalyst: 1-Acyl-sn-glycerol-3-phosphate acyltransferase epsilon (AGPAT5)
4. Cytidine triphosphate + PA(22:6(4Z,7Z,10Z,13Z,16Z,19Z)/18:1(9Z)) => Pyrophosphate + CDP-DG(22:6(4Z,7Z,10Z,13Z,16Z,19Z)/18:1(9Z)); catalyst: Phosphatidate cytidylyltransferase 2 (CDS2)
5. CDP-DG(22:6(4Z,7Z,10Z,13Z,16Z,19Z)/18:1(9Z)) + Glycerol 3-phosphate => PGP(22:6(4Z,7Z,10Z,13Z,16Z,19Z)/18:1(9Z)) + Cytidine monophosphate; catalyst: CDP-diacylglycerol--glycerol-3-phosphate 3-phosphatidyltransferase, mitochondrial (PGS1)

References
PMID 16678169, PMID 21173190, PMID 22409430, PMID 18238778, PMID 24549054, PMID 7772607, PMID 14702039, PMID 17974005